One subsystem of AGORA2 Acinetobacter baumannii NIPH 290, a genome-scale metabolic model of Acinetobacter baumannii NIPH 290, version 2.01: 34 reactions and 20 genes.

- Ethanolamine → Acetaldehyde + Ammonium in the cytosol. Ethanolamine ammonia-lyase (EC 4.3.1.7), encoded by F914_RS13005 or F914_RS13000.
- Acetyl-CoA + D-Glucosamine 1-phosphate → N-Acetyl-D-glucosamine 1-phosphate + CoA + H+ in the cytosol. glucosamine-1-phosphate N-acetyltransferase (EC 2.3.1.157), encoded by 1217631.3.91_5_4.peg.
- ATP + Ammonium + Undecaprenyl-diphospho-N-acetylmuramoyl-(N-acetylglucosamine)-L-alanyl-D-glutamyl-L-lysyl-D-alanyl-D-alanine → ADP + H+ + phosphate + Undecaprenyl-diphospho-N-acetylmuramoyl-(N-acetylglucosamine)-L-alanyl-D-glutaminyl-L-lysyl-D-alanyl-D-alanine in the cytosol. glutamine synthetase (uaaAgld) (EC 6.3.1.2), encoded by F914_RS11075.
- 3-hydroxyadipyl-CoA + NAD+ → 2 H+ + NADH + 3-Oxoadipyl-CoA in the cytosol. 3-hydroxybutyryl-CoA dehydrogenase (EC 1.1.1.157), no gene assigned.
- Glycerol 3-phosphate + fa6coa,Iso-C16:0 CoA Isohexadecanoyl-CoA ⇌ 1-hexadecanoyl-sn-glycerol 3-phosphate + CoA in the cytosol. Hexadecanoyl(palmitoyl)-glycerol-3-phosphate O-acyltransferase, encoded by F914_RS07165.
- D-Glucosamine 1-phosphate ⇌ D-Glucosamine 6-phosphate in the cytosol. phosphoglucosamine mutase (EC 5.4.2.10), encoded by 1217631.3.166_3.peg.
- Prenol-45n teichoic acid + 45 UDPglucose ⇌ 45 H+ + Prenol-45n teichoic acid-glucose substituted + 45 UDP in the cytosol. Polyglycerol-phosphate alpha-glucosyltransferase, encoded by F914_RS09500 or F914_RS08100.
- Glycerol 3-phosphate + Stearoyl-CoA (n-C18:0CoA) → 1-octadecanoyl-sn-glycerol 3-phosphate + CoA in the cytosol. Stearoyl-glycerol-3-phosphate O-acyltransferase, encoded by F914_RS07165.
- Glycerol 3-phosphate + Tetradecanoyl-CoA (n-C14:0CoA) ⇌ 1-tetradecanoyl-sn-glycerol 3-phosphate + CoA in the cytosol. Tetradecanoyl-CoA(myristoyl)-glycerol-3-phosphate O-acyltransferase, encoded by F914_RS07165.
- dTDP-4-dehydro-6-deoxy-alpha-D-glucose(2-) → dTDP-4-dehydro-6-deoxy-L-mannose(2-) in the cytosol. DTDP-4-Dehydrorhamnose 3, 5-Epimerase (EC 5.1.3.13), no gene assigned.
- Myristoyllipoteichoic acid (n=24), linked, unsubstituted + 24 UDPglucose ⇌ 24 H+ + Myristoyllipoteichoic acid (n=24), linked, glucose substituted + 24 UDP in the cytosol. Myristoyl-lipoteichoic acid synthesis n=24 linked glucose substituted, encoded by F914_RS09500 or F914_RS08100.
- Palmitoyllipoteichoic acid (n=24), linked, unsubstituted + 24 UDPglucose ⇌ 24 H+ + Palmitoyllipoteichoic acid (n=24), linked, glucose substituted + 24 UDP in the cytosol. Palmitoyl-lipoteichoic acid synthesis n=24 linked glucose substituted, encoded by F914_RS08100 or F914_RS09500.
- Stearoyllipoteichoic acid (n=24), linked, unsubstituted + 24 UDPglucose ⇌ 24 H+ + Stearoyllipoteichoic acid (n=24), linked, glucose substituted + 24 UDP in the cytosol. Stearoyl-lipoteichoic acsd synthesis n=24 linked glucose substituted, encoded by F914_RS08100 or F914_RS09500.
- Anteisopentadecanoyllipoteichoic acid (n=24), linked, unsubstituted + 24 UDPglucose ⇌ Anteisopentadecanoyllipoteichoic acid (n=24), linked, glucose substituted + 24 H+ + 24 UDP in the cytosol. Anteisopentadecanoyl-lipoteichoic acid synthesis n=24 linked glucose substituted, encoded by F914_RS09500 or F914_RS08100.
- Anteisoheptadecanoyllipoteichoic acid (n=24), linked, unsubstituted + 24 UDPglucose ⇌ Anteisoheptadecanoyllipoteichoic acid (n=24), linked, glucose substituted + 24 H+ + 24 UDP in the cytosol. Anteisoheptadecanoyl-lipoteichoic acid synthesis n=24 linked glucose substituted, encoded by F914_RS08100 or F914_RS09500.
- Isotetradecanoyllipoteichoic acid (n=24), linked, unsubstituted + 24 UDPglucose ⇌ 24 H+ + Isotetradecanoyllipoteichoic acid (n=24), linked, glucose substituted + 24 UDP in the cytosol. Isotetradecanoyl-lipoteichoic acid synthesis n=24 linked glucose substituted, encoded by F914_RS09500 or F914_RS08100.
- Isopentadecanoyllipoteichoic acid (n=24), linked, unsubstituted + 24 UDPglucose ⇌ 24 H+ + Isopentadecanoyllipoteichoic acid (n=24), linked, glucose substituted + 24 UDP in the cytosol. Isopentadecanoyl-lipoteichoic acid synthesis n=24 linked glucose substituted, encoded by F914_RS08100 or F914_RS09500.
- Isohexadecanoyllipoteichoic acid (n=24), linked, unsubstituted + 24 UDPglucose ⇌ 24 H+ + Isohexadecanoyllipoteichoic acid (n=24), linked, glucose substituted + 24 UDP in the cytosol. Isohexadecanoyl-lipoteichoic acid synthesis n=24 linked glucose substituted, encoded by F914_RS09500 or F914_RS08100.
- Isoheptadecanoyllipoteichoic acid (n=24), linked, unsubstituted + 24 UDPglucose ⇌ 24 H+ + Isoheptadecanoyllipoteichoic acid (n=24), linked, glucose substituted + 24 UDP in the cytosol. Isoheptadecanoyl-lipoteichoic acid synthesis n=24 linked glucose substituted, encoded by F914_RS08100 or F914_RS09500.
- H+ + NADPH + UDP-N-acetyl-3-O-(1-carboxyvinyl)-D-glucosamine → NADP+ + UDP-N-acetylmuramate in the cytosol. UDP-N-acetylenolpyruvoylglucosamine reductase (EC 1.1.1.158), encoded by F914_RS13310.
- L-alanine + ATP + UDP-N-acetylmuramate → ADP + H+ + phosphate + UDP-N-acetylmuramoyl-L-alanine in the cytosol. UDP-N-acetylmuramoyl-L-alanine synthetase (EC 6.3.2.8), encoded by F914_RS05965.
- ATP + D-Glutamate + UDP-N-acetylmuramoyl-L-alanine → ADP + H+ + phosphate + UDP-N-acetylmuramoyl-L-alanyl-D-glutamate in the cytosol. UDP-N-acetylmuramoyl-L-alanyl-D-glutamate synthetase (EC 6.3.2.9), encoded by F914_RS22265.
- meso-2,6-Diaminoheptanedioate + ATP + UDP-N-acetylmuramoyl-L-alanyl-D-glutamate → ADP + H+ + phosphate + UDP-N-acetylmuramoyl-L-alanyl-D-gamma-glutamyl-meso-2,6-diaminopimelate in the cytosol. UDP-N-acetylmuramoyl-L-alanyl-D-glutamyl-meso-2,6-diaminopimelate synthetase (EC 6.3.2.13), encoded by F914_RS06625.
- D-Alanyl-D-alanine + ATP + UDP-N-acetylmuramoyl-L-alanyl-D-gamma-glutamyl-meso-2,6-diaminopimelate → ADP + H+ + phosphate + UDP-N-acetylmuramoyl-L-alanyl-D-glutamyl-meso-2,6-diaminopimeloyl-D-alanyl-D-alanine in the cytosol. UDP-N-acetylmuramoyl-L-alanyl-D-glutamyl-meso-2,6-diaminopimeloyl-D-alanyl-D-alanine synthetase (EC 6.3.2.15), no gene assigned.
- Undecaprenyl phosphate + UDP-N-acetylmuramoyl-L-alanyl-D-glutamyl-meso-2,6-diaminopimeloyl-D-alanyl-D-alanine → Undecaprenyl-diphospho-N-acetylmuramoyl-L-alanyl-D-glutamyl-meso-2,6-diaminopimeloyl-D-alanyl-D-alanine + UMP in the cytosol. phospho-N-acetylmuramoyl-pentapeptide-transferase (meso-2,6-diaminopimelate) (EC 2.7.8.13), encoded by F914_RS06635.
- UDP-N-acetyl-alpha-D-glucosamine(2-) + Undecaprenyl-diphospho-N-acetylmuramoyl-L-alanyl-D-glutamyl-meso-2,6-diaminopimeloyl-D-alanyl-D-alanine → H+ + Undecaprenyl-diphospho-N-acetylmuramoyl-(N-acetylglucosamine)-L-ala-D-glu-meso-2,6-diaminopimeloyl-D-ala-D-ala + UDP in the cytosol. UDP-N-acetylglucosamine-N-acetylmuramyl-(pentapeptide)pyrophosphoryl-undecaprenol N-acetylglucosamine transferase (EC 2.4.1.227), encoded by F914_RS05960.
- ATP + Ammonium + Undecaprenyl-diphospho-N-acetylmuramoyl-(N-acetylglucosamine)-L-ala-D-glu-meso-2,6-diaminopimeloyl-D-ala-D-ala → ADP + H+ + phosphate + Undecaprenyl-diphospho-N-acetylmuramoyl-(N-acetylglucosamine)-L-alanyl-D-glutaminyl-meso-2,6-diaminopimeloyl-D-alanyl-D-alanine in the cytosol. glutamine synthetase (uaagmda) (EC 6.3.1.2), encoded by F914_RS11075.
- Peptidoglycan polymer (n-1 subunits) + H+ + Undecaprenyl-diphospho-N-acetylmuramoyl-(N-acetylglucosamine)-L-ala-D-glu-meso-2,6-diaminopimeloyl-D-ala-D-ala → Peptidoglycan polymer (n subunits) + CO2 + Undecaprenyl diphosphate in the cytosol. Peptidoglycan subunit synthesis, encoded by F914_RS06650 or F914_RS11765.
- H2O + Undecaprenyl diphosphate → H+ + phosphate + Undecaprenyl phosphate in the cytosol. undecaprenyl-diphosphatase (EC 3.6.1.27), encoded by F914_RS08770.
- UDP-N-acetylmuramoyl-L-alanyl-gamma-D-glutamyl-L-lysyl-D-alanyl-D-alanine + Undecaprenyl phosphate → Undecaprenyl-diphospho-N-acetylmuramoyl-L-alanyl-gamma-D-glutamyl-L-lysyl-D-alanyl-D-alanine + UMP in the cytosol. phospho-N-acetylmuramoyl-pentapeptide-transferase (gamma-glutamate) (EC 2.7.8.13), encoded by F914_RS06635.
- Undecaprenyl-diphospho-N-acetylmuramoyl-L-alanyl-gamma-D-glutamyl-L-lysyl-D-alanyl-D-alanine + UDP-N-acetyl-alpha-D-glucosamine(2-) → H+ + Undecaprenyl-diphospho-N-acetylmuramoyl-(N-acetylglucosamine)-L-alanyl-gamma-D-glutamyl-L-lysyl-D-alanyl-D-alanine + UDP in the cytosol. UDP-N-acetylglucosamine-N-acetylmuramyl-(pentapeptide)pyrophosphoryl-undecaprenol N-acetylglucosamine transferase (EC 2.4.1.227), encoded by F914_RS05960.
- ATP + Ammonium + Undecaprenyl-diphospho-N-acetylmuramoyl-(N-acetylglucosamine)-L-alanyl-gamma-D-glutamyl-L-lysyl-D-alanyl-D-alanine → ADP + H+ + phosphate + Undecaprenyl-diphospho-N-acetylmuramoyl-(N-acetylglucosamine)-L-alanyl-D-isoglutaminyl-L-lysyl-D-alanyl-D-alanine in the cytosol. glutamine synthetase (uaaGgla) (EC 6.3.1.2), encoded by F914_RS11075.
- Farnesyl diphosphate + 8 Isopentenyl diphosphate → 8 Diphosphate + Undecaprenyl diphosphate in the cytosol. Undecaprenyl diphosphate synthase (EC 2.5.1.31), encoded by F914_RS13550.
- 2-Octaprenyl-6-methoxy-1,4-benzoquinone + S-Adenosyl-L-methionine → 2-Octaprenyl-3-methyl-6-methoxy-1,4-benzoquinone + S-Adenosyl-L-homocysteine + H+ in the cytosol. URFGTT (EC 2.1.1.-), encoded by 1217631.3.2069_13.peg or 1217631.3.3365_13.peg.

Subsystem: Cell wall biosynthesis